One subsystem of combined_model_with_databases_subs (diCenzo-Lab/011_2023_Soybean_FBA), a genome-scale metabolic model of an organism or community that the file does not name: 21 reactions and 35 genes.

1. Shoot R GLYRIBONUCSYN-RXN p
   Shoot_MNXM29 + Shoot_MNXM3 + Shoot_MNXM90003 -> Shoot_MNXM1 + Shoot_MNXM463 + Shoot_MNXM7 + Shoot_MNXM9  (compartment p)
   Genes: Shoot_GN7V-62561

2. Shoot R AICARSYN-RXN p
   2 Shoot_MNXM1 + Shoot_MNXM607 -> Shoot_MNXM365 + Shoot_MNXM93  (compartment p)
   Genes: Shoot_GN7V-46458 or Shoot_GN7V-54955 or Shoot_GN7V-64295

3. Shoot R IMPCYCLOHYDROLASE-RXN p
   Shoot_MNXM456 -> Shoot_MNXM125 + Shoot_MNXM2  (compartment p)
   Genes: Shoot_GN7V-60094 or Shoot_GN7V-62502

4. Shoot R FGAMSYN-RXN p
   Shoot_MNXM2 + Shoot_MNXM37 + Shoot_MNXM3 + Shoot_MNXM453 -> Shoot_MNXM1 + Shoot_MNXM568 + Shoot_MNXM7 + Shoot_MNXM89557 + Shoot_MNXM9  (compartment p)
   Genes: Shoot_GN7V-41482 or Shoot_GN7V-62478

5. Shoot R AIRS-RXN p
   Shoot_MNXM3 + Shoot_MNXM568 -> Shoot_MNXM1 + Shoot_MNXM388 + Shoot_MNXM7 + Shoot_MNXM9  (compartment p)
   Genes: Shoot_GN7V-55901 or Shoot_GN7V-58031

6. Shoot R AIRCARBOXY-RXN p
   Shoot_MNXM13 + Shoot_MNXM388 -> Shoot_MNXM1 + Shoot_MNXM507  (compartment p)
   Genes: Shoot_GN7V-44135 or Shoot_GN7V-61615

7. Shoot R SAICARSYN-RXN p
   Shoot_MNXM3 + Shoot_MNXM42 + Shoot_MNXM507 -> 3 Shoot_MNXM1 + Shoot_MNXM607 + Shoot_MNXM7 + Shoot_MNXM9  (compartment p)
   Genes: Shoot_GN7V-43873 or Shoot_GN7V-64051

8. Root R GLYRIBONUCSYN-RXN p
   Root_MNXM29 + Root_MNXM3 + Root_MNXM90003 -> Root_MNXM1 + Root_MNXM463 + Root_MNXM7 + Root_MNXM9  (compartment p)
   Genes: Root_GN7V-62561

9. Root R AICARSYN-RXN p
   2 Root_MNXM1 + Root_MNXM607 -> Root_MNXM365 + Root_MNXM93  (compartment p)
   Genes: Root_GN7V-46458 or Root_GN7V-54955 or Root_GN7V-64295

10. Root R IMPCYCLOHYDROLASE-RXN p
   Root_MNXM456 -> Root_MNXM125 + Root_MNXM2  (compartment p)
   Genes: Root_GN7V-60094 or Root_GN7V-62502

11. Root R FGAMSYN-RXN p
   Root_MNXM2 + Root_MNXM37 + Root_MNXM3 + Root_MNXM453 -> Root_MNXM1 + Root_MNXM568 + Root_MNXM7 + Root_MNXM89557 + Root_MNXM9  (compartment p)
   Genes: Root_GN7V-41482 or Root_GN7V-62478

12. Root R AIRS-RXN p
   Root_MNXM3 + Root_MNXM568 -> Root_MNXM1 + Root_MNXM388 + Root_MNXM7 + Root_MNXM9  (compartment p)
   Genes: Root_GN7V-55901 or Root_GN7V-58031

13. Root R AIRCARBOXY-RXN p
   Root_MNXM13 + Root_MNXM388 -> Root_MNXM1 + Root_MNXM507  (compartment p)
   Genes: Root_GN7V-44135 or Root_GN7V-61615

14. Root R SAICARSYN-RXN p
   Root_MNXM3 + Root_MNXM42 + Root_MNXM507 -> 3 Root_MNXM1 + Root_MNXM607 + Root_MNXM7 + Root_MNXM9  (compartment p)
   Genes: Root_GN7V-43873 or Root_GN7V-64051

15. Nodule R GLYRIBONUCSYN-RXN p
   Nodule_MNXM29 + Nodule_MNXM3 + Nodule_MNXM90003 <-> Nodule_MNXM1 + Nodule_MNXM463 + Nodule_MNXM7 + Nodule_MNXM9  (compartment p)
   Genes: Nodule_GN7V-62561

16. Nodule R AICARSYN-RXN p
   2 Nodule_MNXM1 + Nodule_MNXM607 -> Nodule_MNXM365 + Nodule_MNXM93  (compartment p)
   Genes: Nodule_GN7V-54955

17. Nodule R IMPCYCLOHYDROLASE-RXN p
   Nodule_MNXM456 -> Nodule_MNXM125 + Nodule_MNXM2  (compartment p)
   Genes: Nodule_GN7V-60094

18. Nodule R FGAMSYN-RXN p
   Nodule_MNXM2 + Nodule_MNXM37 + Nodule_MNXM3 + Nodule_MNXM453 -> Nodule_MNXM1 + Nodule_MNXM568 + Nodule_MNXM7 + Nodule_MNXM89557 + Nodule_MNXM9  (compartment p)
   Genes: Nodule_GN7V-41482

19. Nodule R AIRS-RXN p
   Nodule_MNXM3 + Nodule_MNXM568 -> Nodule_MNXM1 + Nodule_MNXM388 + Nodule_MNXM7 + Nodule_MNXM9  (compartment p)
   Genes: Nodule_GN7V-58031

20. Nodule R AIRCARBOXY-RXN p
   Nodule_MNXM13 + Nodule_MNXM388 -> Nodule_MNXM1 + Nodule_MNXM507  (compartment p)
   Genes: Nodule_GN7V-44135

21. Nodule R SAICARSYN-RXN p
   Nodule_MNXM3 + Nodule_MNXM42 + Nodule_MNXM507 -> 3 Nodule_MNXM1 + Nodule_MNXM607 + Nodule_MNXM7 + Nodule_MNXM9  (compartment p)
   Genes: Nodule_GN7V-43873

Genes: Shoot_GN7V-46458, Shoot_GN7V-54955, Shoot_GN7V-64295, Shoot_GN7V-44135, Shoot_GN7V-61615, Shoot_GN7V-55901, Shoot_GN7V-58031, Shoot_GN7V-41482, Shoot_GN7V-62478, Shoot_GN7V-62561, Shoot_GN7V-60094, Shoot_GN7V-62502, Shoot_GN7V-43873, Shoot_GN7V-64051, Root_GN7V-46458, Root_GN7V-54955, Root_GN7V-64295, Root_GN7V-44135, Root_GN7V-61615, Root_GN7V-55901, Root_GN7V-58031, Root_GN7V-41482, Root_GN7V-62478, Root_GN7V-62561, Root_GN7V-60094, Root_GN7V-62502, Root_GN7V-43873, Root_GN7V-64051, Nodule_GN7V-54955, Nodule_GN7V-44135, Nodule_GN7V-58031, Nodule_GN7V-41482, Nodule_GN7V-62561, Nodule_GN7V-60094, Nodule_GN7V-43873

Subsystem: Purine metabolism rn01100 Metabolic pathways rn01110 Biosynthesis of secondary metabolites MODULE M00048 De novo purine biosynthesis, PRPP + glutamine => IMP